One subsystem of The Consensus Genome-Scale Metabolic Model of Yeast (hongzhonglu/digital_cell_course), a genome-scale metabolic model of Saccharomyces cerevisiae S288C: 72 reactions and 3 genes.

1. laurate transport, cytoplasm-ER membrane
   laurate [cytoplasm] <-> laurate [endoplasmic reticulum membrane]

2. myristate transport, cytoplasm-ER membrane
   myristate [cytoplasm] <-> myristate [endoplasmic reticulum membrane]

3. palmitate transport, cytoplasm-ER membrane
   palmitate [cytoplasm] <-> palmitate [endoplasmic reticulum membrane]

4. palmitoleate transport, cytoplasm-ER membrane
   palmitoleate [cytoplasm] <-> palmitoleate [endoplasmic reticulum membrane]

5. stearate transport, cytoplasm-ER membrane
   stearate [cytoplasm] <-> stearate [endoplasmic reticulum membrane]

6. oleate transport, cytoplasm-ER membrane
   oleate [cytoplasm] <-> oleate [endoplasmic reticulum membrane]

7. malonyl-CoA transport, cytoplasm-ER membrane
   malonyl-CoA [cytoplasm] <-> malonyl-CoA [endoplasmic reticulum membrane]

8. lauroyl-CoA transport, cytoplasm-ER membrane
   lauroyl-CoA [cytoplasm] <-> lauroyl-CoA [endoplasmic reticulum membrane]

9. myristoyl-CoA transport, cytoplasm-ER membrane
   myristoyl-CoA [cytoplasm] <-> myristoyl-CoA [endoplasmic reticulum membrane]

10. palmitoyl-CoA transport, cytoplasm-ER membrane
   palmitoyl-CoA [cytoplasm] <-> palmitoyl-CoA [endoplasmic reticulum membrane]

11. palmitoleoyl-CoA transport, cytoplasm-ER membrane
   palmitoleoyl-CoA(4-) [cytoplasm] <-> palmitoleoyl-CoA(4-) [endoplasmic reticulum membrane]

12. stearoyl-CoA transport, cytoplasm-ER membrane
   stearoyl-CoA [cytoplasm] <-> stearoyl-CoA [endoplasmic reticulum membrane]

13. oleoyl-CoA transport, cytoplasm-ER membrane
   oleoyl-CoA [cytoplasm] <-> oleoyl-CoA [endoplasmic reticulum membrane]

14. icosanoyl-CoA transport, cytoplasm-ER membrane
   icosanoyl-CoA [cytoplasm] <-> icosanoyl-CoA [endoplasmic reticulum membrane]

15. docosanoyl-CoA transport, cytoplasm-ER membrane
   docosanoyl-CoA [cytoplasm] <-> docosanoyl-CoA [endoplasmic reticulum membrane]

16. tetracosanoyl-CoA transport, cytoplasm-ER membrane
   tetracosanoyl-CoA [cytoplasm] <-> tetracosanoyl-CoA [endoplasmic reticulum membrane]

17. hexacosanoyl-CoA transport, cytoplasm-ER membrane
   hexacosanoyl-CoA [cytoplasm] <-> hexacosanoyl-CoA [endoplasmic reticulum membrane]

18. H+ transport, cytoplasm-ER membrane
   H+ [cytoplasm] <-> H+ [endoplasmic reticulum membrane]

19. H2O transport, cytoplasm-ER membrane
   H2O [cytoplasm] <-> H2O [endoplasmic reticulum membrane]
   Genes: AQY2 or AQY1

20. CO2 transport, cytoplasm-ER membrane
   carbon dioxide [cytoplasm] <-> carbon dioxide [endoplasmic reticulum membrane]

21. coenzyme A transport, cytoplasm-ER membrane
   coenzyme A [cytoplasm] <-> coenzyme A [endoplasmic reticulum membrane]

22. NADPH transport, cytoplasm-ER membrane
   NADPH [cytoplasm] <-> NADPH [endoplasmic reticulum membrane]

23. NADP(+) transport, cytoplasm-ER membrane
   NADP(+) [cytoplasm] <-> NADP(+) [endoplasmic reticulum membrane]

24. O2 transport, cytoplasm-ER membrane
   oxygen [cytoplasm] <-> oxygen [endoplasmic reticulum membrane]

25. NADH transport, cytoplasm-ER membrane
   NADH [cytoplasm] <-> NADH [endoplasmic reticulum membrane]

26. NAD transport, cytoplasm-ER membrane
   NAD [cytoplasm] <-> NAD [endoplasmic reticulum membrane]

27. glycerol 3-phosphate transport, cytoplasm-ER membrane
   glycerol 3-phosphate [cytoplasm] <-> glycerol 3-phosphate [endoplasmic reticulum membrane]

28. dihydroxyacetone phosphate transport, cytoplasm-ER membrane
   dihydroxyacetone phosphate [cytoplasm] <-> dihydroxyacetone phosphate [endoplasmic reticulum membrane]

29. diphosphate transport, cytoplasm-ER membrane
   diphosphate [cytoplasm] <-> diphosphate [endoplasmic reticulum membrane]

30. phosphate transport, cytoplasm-ER membrane
   phosphate [cytoplasm] <-> phosphate [endoplasmic reticulum membrane]

31. CTP transport, cytoplasm-ER membrane
   CTP [cytoplasm] <-> CTP [endoplasmic reticulum membrane]

32. CDP transport, cytoplasm-ER membrane
   CDP [cytoplasm] <-> CDP [endoplasmic reticulum membrane]

33. CMP transport, cytoplasm-ER membrane
   CMP [cytoplasm] <-> CMP [endoplasmic reticulum membrane]

34. CDP-ethanolamine transport, cytoplasm-ER membrane
   CDP-ethanolamine [cytoplasm] <-> CDP-ethanolamine [endoplasmic reticulum membrane]

35. CDP-choline transport, cytoplasm-ER membrane
   CDP-choline [cytoplasm] <-> CDP-choline [endoplasmic reticulum membrane]

36. ATP transport, cytoplasm-ER membrane
   ATP [cytoplasm] <-> ATP [endoplasmic reticulum membrane]

37. AMP transport, cytoplasm-ER membrane
   AMP [cytoplasm] <-> AMP [endoplasmic reticulum membrane]

38. L-serine transport, cytoplasm-ER membrane
   L-serine [cytoplasm] <-> L-serine [endoplasmic reticulum membrane]
   Genes: GAP1

39. myo-inositol transport, cytoplasm-ER membrane
   myo-inositol [cytoplasm] <-> myo-inositol [endoplasmic reticulum membrane]

40. S-adenosyl-L-methionine transport, cytoplasm-ER membrane
   S-adenosyl-L-methionine [cytoplasm] <-> S-adenosyl-L-methionine [endoplasmic reticulum membrane]

41. S-adenosyl-L-homocysteine transport, cytoplasm-ER membrane
   S-adenosyl-L-homocysteine [cytoplasm] <-> S-adenosyl-L-homocysteine [endoplasmic reticulum membrane]

42. episterol transport, cytoplasm-ER membrane
   episterol [cytoplasm] <-> episterol [endoplasmic reticulum membrane]

43. fecosterol transport, cytoplasm-ER membrane
   fecosterol [cytoplasm] <-> fecosterol [endoplasmic reticulum membrane]

44. lanosterol transport, cytoplasm-ER membrane
   lanosterol [cytoplasm] <-> lanosterol [endoplasmic reticulum membrane]

45. ergosterol transport, cytoplasm-ER membrane
   ergosterol [cytoplasm] <-> ergosterol [endoplasmic reticulum membrane]

46. zymosterol transport, cytoplasm-ER membrane
   zymosterol [cytoplasm] <-> zymosterol [endoplasmic reticulum membrane]

47. diglyceride (1-16:0, 2-16:1) transport, cytoplasm-ER membrane
   diglyceride (1-16:0, 2-16:1) [cytoplasm] <-> diglyceride (1-16:0, 2-16:1) [endoplasmic reticulum membrane]

48. diglyceride (1-16:1, 2-16:1) transport, cytoplasm-ER membrane
   diglyceride (1-16:1, 2-16:1) [cytoplasm] <-> diglyceride (1-16:1, 2-16:1) [endoplasmic reticulum membrane]

49. diglyceride (1-18:0, 2-16:1) transport, cytoplasm-ER membrane
   diglyceride (1-18:0, 2-16:1) [cytoplasm] <-> diglyceride (1-18:0, 2-16:1) [endoplasmic reticulum membrane]

50. diglyceride (1-18:1, 2-16:1) transport, cytoplasm-ER membrane
   diglyceride (1-18:1, 2-16:1) [cytoplasm] <-> diglyceride (1-18:1, 2-16:1) [endoplasmic reticulum membrane]

51. diglyceride (1-16:0, 2-18:1) transport, cytoplasm-ER membrane
   diglyceride (1-16:0, 2-18:1) [cytoplasm] <-> diglyceride (1-16:0, 2-18:1) [endoplasmic reticulum membrane]

52. diglyceride (1-16:1, 2-18:1) transport, cytoplasm-ER membrane
   diglyceride (1-16:1, 2-18:1) [cytoplasm] <-> diglyceride (1-16:1, 2-18:1) [endoplasmic reticulum membrane]

53. diglyceride (1-18:0, 2-18:1) transport, cytoplasm-ER membrane
   diglyceride (1-18:0, 2-18:1) [cytoplasm] <-> diglyceride (1-18:0, 2-18:1) [endoplasmic reticulum membrane]

54. diglyceride (1-18:1, 2-18:1) transport, cytoplasm-ER membrane
   diglyceride (1-18:1, 2-18:1) [cytoplasm] <-> diglyceride (1-18:1, 2-18:1) [endoplasmic reticulum membrane]

55. 1-phosphatidyl-1D-myo-inositol (1-16:0, 2-16:1) transport, cytoplasm-ER membrane
   1-phosphatidyl-1D-myo-inositol (1-16:0, 2-16:1) [cytoplasm] <-> 1-phosphatidyl-1D-myo-inositol (1-16:0, 2-16:1) [endoplasmic reticulum membrane]

56. 1-phosphatidyl-1D-myo-inositol (1-16:1, 2-16:1) transport, cytoplasm-ER membrane
   1-phosphatidyl-1D-myo-inositol (1-16:1, 2-16:1) [cytoplasm] <-> 1-phosphatidyl-1D-myo-inositol (1-16:1, 2-16:1) [endoplasmic reticulum membrane]

57. 1-phosphatidyl-1D-myo-inositol (1-18:0, 2-16:1) transport, cytoplasm-ER membrane
   1-phosphatidyl-1D-myo-inositol (1-18:0, 2-16:1) [cytoplasm] <-> 1-phosphatidyl-1D-myo-inositol (1-18:0, 2-16:1) [endoplasmic reticulum membrane]

58. 1-phosphatidyl-1D-myo-inositol (1-18:1, 2-16:1) transport, cytoplasm-ER membrane
   1-phosphatidyl-1D-myo-inositol (1-18:1, 2-16:1) [cytoplasm] <-> 1-phosphatidyl-1D-myo-inositol (1-18:1, 2-16:1) [endoplasmic reticulum membrane]

59. 1-phosphatidyl-1D-myo-inositol (1-16:0, 2-18:1) transport, cytoplasm-ER membrane
   1-phosphatidyl-1D-myo-inositol (1-16:0, 2-18:1) [cytoplasm] <-> 1-phosphatidyl-1D-myo-inositol (1-16:0, 2-18:1) [endoplasmic reticulum membrane]

60. 1-phosphatidyl-1D-myo-inositol (1-16:1, 2-18:1) transport, cytoplasm-ER membrane
   1-phosphatidyl-1D-myo-inositol (1-16:1, 2-18:1) [cytoplasm] <-> 1-phosphatidyl-1D-myo-inositol (1-16:1, 2-18:1) [endoplasmic reticulum membrane]

61. 1-phosphatidyl-1D-myo-inositol (1-18:0, 2-18:1) transport, cytoplasm-ER membrane
   1-phosphatidyl-1D-myo-inositol (1-18:0, 2-18:1) [cytoplasm] <-> 1-phosphatidyl-1D-myo-inositol (1-18:0, 2-18:1) [endoplasmic reticulum membrane]

62. 1-phosphatidyl-1D-myo-inositol (1-18:1, 2-18:1) transport, cytoplasm-ER membrane
   1-phosphatidyl-1D-myo-inositol (1-18:1, 2-18:1) [cytoplasm] <-> 1-phosphatidyl-1D-myo-inositol (1-18:1, 2-18:1) [endoplasmic reticulum membrane]

63. sn-glycero-3-phosphocholine transport, ER membrane-cytoplasm
   sn-glycero-3-phosphocholine [endoplasmic reticulum membrane] <-> sn-glycero-3-phosphocholine [cytoplasm]

64. ergosterol ester transport, ER membrane-cytoplasm
   ergosterol ester backbone [endoplasmic reticulum membrane] <-> ergosterol ester backbone [cytoplasm]
   Note: pseudo-reaction part of the SLIMEr formalism (PR #112); units in mg/gDWh

65. phosphatidyl-L-serine transport, ER membrane-cytoplasm
   phosphatidyl-L-serine backbone [endoplasmic reticulum membrane] <-> phosphatidyl-L-serine backbone [cytoplasm]
   Note: pseudo-reaction part of the SLIMEr formalism (PR #112); units in mg/gDWh

66. phosphatidylcholine transport, ER membrane-cytoplasm
   phosphatidylcholine backbone [endoplasmic reticulum membrane] <-> phosphatidylcholine backbone [cytoplasm]
   Note: pseudo-reaction part of the SLIMEr formalism (PR #112); units in mg/gDWh

67. phosphatidylethanolamine transport, ER membrane-cytoplasm
   phosphatidylethanolamine backbone [endoplasmic reticulum membrane] <-> phosphatidylethanolamine backbone [cytoplasm]
   Note: pseudo-reaction part of the SLIMEr formalism (PR #112); units in mg/gDWh

68. triglyceride transport, ER membrane-cytoplasm
   triglyceride backbone [endoplasmic reticulum membrane] <-> triglyceride backbone [cytoplasm]
   Note: pseudo-reaction part of the SLIMEr formalism (PR #112); units in mg/gDWh

69. phosphatidate transport
   phosphatidate backbone [endoplasmic reticulum membrane] -> phosphatidate backbone [cytoplasm]
   Note: pseudo-reaction part of the SLIMEr formalism (PR #112); units in mg/gDWh

70. diglyceride transport
   diglyceride backbone [endoplasmic reticulum membrane] -> diglyceride backbone [cytoplasm]
   Note: pseudo-reaction part of the SLIMEr formalism (PR #112); units in mg/gDWh

71. sn-2-acyl-1-lysophosphatidylinositol transport
   sn-2-acyl-1-lysophosphatidylinositol backbone [endoplasmic reticulum membrane] -> sn-2-acyl-1-lysophosphatidylinositol backbone [cytoplasm]
   Note: pseudo-reaction part of the SLIMEr formalism (PR #112); units in mg/gDWh

72. ATP transport, EC 2.7.4.6
   ATP [cytoplasm] + ADP [endoplasmic reticulum membrane] <-> ADP [cytoplasm] + ATP [endoplasmic reticulum membrane]
   Note: added after Gapfilling (PR #185); rhea:34999; unknown transporter

Subsystem: Transport [c, erm]